# Cardiolipin Biosynthesis CL(8:0/i-13:0/14:0/18:0) (SMP0432376)

Organism: Mus musculus
Category: Metabolite Pathway / Metabolic

## Summary
Cardiolipin (CL) is an important component of the inner mitochondrial membrane where it constitutes about 20% of the total lipid composition. It is essential for the optimal function of numerous enzymes that are involved in mitochondrial energy metabolism (Wikipedia). Cardiolipin biosynthesis occurs mainly in the mitochondria, but there also exists an alternative synthesis route for CDP-diacylglycerol that takes place in the endoplasmic reticulum. This second route may supplement this pathway. All membrane-localized enzymes are coloured dark green in the image. First, dihydroxyacetone phosphate (or glycerone phosphate) from glycolysis is used by the cytosolic enzyme glycerol-3-phosphate dehydrogenase [NAD(+)] to synthesize sn-glycerol 3-phosphate. Second, the mitochondrial outer membrane enzyme glycerol-3-phosphate acyltransferase esterifies an acyl-group to the sn-1 position of sn-glycerol 3-phosphate to form 1-acyl-sn-glycerol 3-phosphate (lysophosphatidic acid or LPA). Third, the enzyme 1-acyl-sn-glycerol-3-phosphate acyltransferase converts LPA into phosphatidic acid (PA or 1,2-diacyl-sn-glycerol 3-phosphate) by esterifying an acyl-group to the sn-2 position of the glycerol backbone. PA is then transferred to the inner mitochondrial membrane to continue cardiolipin synthesis. Fourth, magnesium-dependent phosphatidate cytidylyltransferase catalyzes the conversion of PA into CDP-diacylglycerol. Fifth, CDP-diacylglycerol--glycerol-3-phosphate 3-phosphatidyltransferase synthesizes phosphatidylglycerophosphate (PGP). Sixth, phosphatidylglycerophosphatase and protein-tyrosine phosphatase dephosphorylates PGP to form phosphatidylglycerol (PG). Last, cardiolipin synthase catalyzes the synthesis of cardiolipin by transferring a phosphatidyl group from a second CDP-diacylglycerol to PG. It requires a divalent metal cation cofactor.

## References
PMID 3027100, PMID 3755721, PMID 3015943, PMID 1721057, PMID 16682971, PMID 16141072